Generated by homology with MetaCyc database (JunGeng/Microbiota-D3): 1-butanol autotrophic biosynthesis (engineered)
Organism: Streptococcus sp. oral taxon 071 str. 73H25AP
4 reactions and 4 genes.

reaction | equation | compartment | EC | gene rule | PMID
2PGADEHYDRAT-RXN: enolase;phosphoglycerate enolase;phosphopyruvate hydratase | 2-phospho-D-glycerate ⇌ phosphoenolpyruvate + H2O | system | 4.2.1.11 | WP_000022823.1 | -
PEPDEPHOS-RXN: pyruvate kinase | ADP + phosphoenolpyruvate + H+ → ATP + pyruvate | system | 2.7.1.40 | WP_001042792.1 | -
PYRUVDEH-RXN: pyruvate dehydrogenase | CoA + NAD+ + pyruvate → acetyl-CoA + CO2 + NADH | system | - | WP_000752711.1 | -
PHOSGLYPHOS-RXN: phosphoglycerate kinase;3-phosphoglycerate kinase | ATP + 3-phospho-D-glycerate ⇌ ADP + 3-phospho-D-glyceroyl-phosphate | system | 2.7.2.3 | WP_001096767.1 | -